One subsystem of C_beijerinckii_791 (DriesClose/Validation-PaRMMoSaHN), a genome-scale metabolic model of an organism or community that the file does not name: 5 reactions and 3 genes.

reaction | equation | compartment | EC | gene rule | PMID
L-Aspartic acid:oxygen oxidoreductase (deaminating) | H2O + O2 + L-Aspartate -> H2O2 + NH3 + Oxaloacetate | cytosol | 1.4.3.16 | HFBJIN_04425 | -
L-aspartate:oxygen oxidoreductase | O2 + L-Aspartate -> H+ + H2O2 + Iminoaspartate | cytosol | 1.4.3.16 | HFBJIN_04425 | -
glycerone phosphate:iminosuccinate alkyltransferase (cyclizing) | Iminoaspartate + Glycerone-phosphate -> 2 H2O + Phosphate + Quinolinate | cytosol | 2.5.1.72 | HFBJIN_04420 | -
Nicotinate-nucleotide:pyrophosphate phosphoribosyltransferase (carboxylating) | H+ + PRPP + Quinolinate -> PPi + CO2 + Nicotinate ribonucleotide | cytosol | 2.4.2.19 | HFBJIN_04430 | -
L-aspartate : fumarate oxidoreductase (deaminating) | L-Aspartate + Fumarate -> H+ + Succinate + Iminoaspartate | cytosol | 1.4.3.16 | HFBJIN_04425 | -

Subsystem: nicotine biosynthesis